One subsystem of BiGGr 562_50520, a genome-scale metabolic model of Escherichia coli (genome 562.50520): 275 reactions and 8 genes (part 1 of 2).
The model file names no subsystems; reactions are grouped by the subsystem or pathway that their identifiers have in BiGG, VMH, KEGG or MetaCyc, so a group may be only a fragment of its pathway.

1. meso-2,6-Diaminoheptanedioate transport via diffusion (extracellular to periplasm)
   meso-2,6-diaminopimelic acid dizwitterion [extracellular space] <=> meso-2,6-diaminopimelic acid dizwitterion [periplasm]
   Genes: IGLLOCOK_04435 or IGLLOCOK_00382 or IGLLOCOK_00919 or IGLLOCOK_01857

2. 3-hydroxycinnamic acid transport via diffusion (extracellular to periplasm)
   trans-3-coumarate [extracellular space] <=> trans-3-coumarate [periplasm]
   Genes: IGLLOCOK_04435 or IGLLOCOK_00382 or IGLLOCOK_00919 or IGLLOCOK_01857

3. 3-(3-hydroxyphenyl)propionate transport via diffusion (extracellular to periplasm)
   3-(3-hydroxyphenyl)propanoate [extracellular space] <=> 3-(3-hydroxyphenyl)propanoate [periplasm]
   Genes: IGLLOCOK_00382 or IGLLOCOK_00919 or IGLLOCOK_01857 or IGLLOCOK_04435

4. Acetate transport via diffusion (extracellular to periplasm)
   acetate [extracellular space] <=> acetate [periplasm]
   Genes: IGLLOCOK_04435 or IGLLOCOK_00382 or IGLLOCOK_00919 or IGLLOCOK_01857

5. acetaldehyde transport via diffusion (extracellular to periplasm)
   acetaldehyde [extracellular space] <=> acetaldehyde [periplasm]
   Genes: IGLLOCOK_04435 or IGLLOCOK_00382 or IGLLOCOK_00919 or IGLLOCOK_01857

6. N-acetyl-D-mannosamine transport via diffusion (extracellular to periplasm)
   N-acetyl-D-mannosamine [extracellular space] <=> N-acetyl-D-mannosamine [periplasm]
   Genes: IGLLOCOK_01857 or IGLLOCOK_04435 or IGLLOCOK_00382 or IGLLOCOK_00919

7. N-acetylmuramate transport via diffusion (extracellular to periplasm)
   N-Acetylmuramate [extracellular space] => N-Acetylmuramate [periplasm]
   Genes: IGLLOCOK_04435 or IGLLOCOK_00382 or IGLLOCOK_00919 or IGLLOCOK_01857

8. L-glutamate transport via diffusion (extracellular to periplasm)
   L-glutamate(1-) [extracellular space] <=> L-glutamate(1-) [periplasm]
   Genes: IGLLOCOK_04435 or IGLLOCOK_00382 or IGLLOCOK_00919 or IGLLOCOK_01857

9. Glycine transport via diffusion (extracellular to periplasm)
   glycine [extracellular space] <=> glycine [periplasm]
   Genes: IGLLOCOK_04435 or IGLLOCOK_00382 or IGLLOCOK_00919 or IGLLOCOK_01857

10. Glyceraldehyde transport via diffusion (extracellular to periplasm)
   D-glyceraldehyde [extracellular space] <=> D-glyceraldehyde [periplasm]
   Genes: IGLLOCOK_04435 or IGLLOCOK_00382 or IGLLOCOK_00919 or IGLLOCOK_01857

11. Glycine betaine transport via diffusion (extracellular to periplasm)
   glycine betaine [extracellular space] <=> glycine betaine [periplasm]
   Genes: IGLLOCOK_04435 or IGLLOCOK_00382 or IGLLOCOK_00919 or IGLLOCOK_01857

12. glycerol transport via diffusion (extracellular to periplasm)
   glycerol [extracellular space] <=> glycerol [periplasm]
   Genes: IGLLOCOK_04435 or IGLLOCOK_00382 or IGLLOCOK_00919 or IGLLOCOK_01857

13. Glycerol-3-phosphate transport via diffusion (extracellular to periplasm)
   sn-glycerol 3-phosphate(2-) [extracellular space] <=> sn-glycerol 3-phosphate(2-) [periplasm]
   Genes: IGLLOCOK_04435 or IGLLOCOK_00382 or IGLLOCOK_00919 or IGLLOCOK_01857

14. glycolate transport via diffusion (extracellular to periplasm)
   glycolate [extracellular space] <=> glycolate [periplasm]
   Genes: IGLLOCOK_04435 or IGLLOCOK_00382 or IGLLOCOK_00919 or IGLLOCOK_01857

15. GTP transport via diffusion (extracellular to periplasm)
   GTP(4-) [extracellular space] <=> GTP(4-) [periplasm]
   Genes: IGLLOCOK_00919 or IGLLOCOK_01857 or IGLLOCOK_04435 or IGLLOCOK_00382

16. proton transport via diffusion (extracellular to periplasm)
   hydron [extracellular space] <=> hydron [periplasm]
   Genes: IGLLOCOK_04435 or IGLLOCOK_00382 or IGLLOCOK_00919 or IGLLOCOK_01857

17. hydrogen transport via diffusion (extracellular to periplasm)
   dihydrogen [extracellular space] <=> dihydrogen [periplasm]
   Genes: IGLLOCOK_04435 or IGLLOCOK_00382 or IGLLOCOK_00919 or IGLLOCOK_01857

18. H2O transport via diffusion (extracellular to periplasm)
   H2O [extracellular space] <=> H2O [periplasm]
   Genes: IGLLOCOK_03581 or IGLLOCOK_00824 or IGLLOCOK_00410 or IGLLOCOK_01857 or IGLLOCOK_04435 or IGLLOCOK_00919 or IGLLOCOK_00382

19. 1,5-Diaminopentane transport via diffusion (extracellular to periplasm)
   cadaverine(2+) [extracellular space] <=> cadaverine(2+) [periplasm]
   Genes: IGLLOCOK_04435 or IGLLOCOK_00382 or IGLLOCOK_00919 or IGLLOCOK_01857

20. (S)-Propane-1,2-diol transport via diffusion (extracellular to periplasm)
   (S)-propane-1,2-diol [extracellular space] <=> (S)-propane-1,2-diol [periplasm]
   Genes: IGLLOCOK_04435 or IGLLOCOK_00382 or IGLLOCOK_00919 or IGLLOCOK_01857

21. 2-dehydro-3-deoxy-D-gluconate transport via diffusion (extracellular to periplasm)
   2-dehydro-3-deoxy-D-gluconate [extracellular space] <=> 2-dehydro-3-deoxy-D-gluconate [periplasm]
   Genes: IGLLOCOK_04435 or IGLLOCOK_00382 or IGLLOCOK_00919 or IGLLOCOK_01857

22. D-galacturonate transport via diffusion (extracellular to periplasm)
   aldehydo-D-galacturonate [extracellular space] <=> aldehydo-D-galacturonate [periplasm]
   Genes: IGLLOCOK_04435 or IGLLOCOK_00382 or IGLLOCOK_00919 or IGLLOCOK_01857

23. D-galactose transport via diffusion (extracellular to periplasm)
   alpha-D-galactose [extracellular space] <=> alpha-D-galactose [periplasm]
   Genes: IGLLOCOK_04435 or IGLLOCOK_00382 or IGLLOCOK_00919 or IGLLOCOK_01857

24. D-galactarte transport via diffusion (extracellular to periplasm)
   galactarate(2-) [extracellular space] <=> galactarate(2-) [periplasm]
   Genes: IGLLOCOK_04435 or IGLLOCOK_00382 or IGLLOCOK_00919 or IGLLOCOK_01857

25. D-galactonate transport via diffusion (extracellular to periplasm)
   D-galactonate [extracellular space] <=> D-galactonate [periplasm]
   Genes: IGLLOCOK_04435 or IGLLOCOK_00382 or IGLLOCOK_00919 or IGLLOCOK_01857

26. Galactitol transport via diffusion (extracellular to periplasm)
   galactitol [extracellular space] <=> galactitol [periplasm]
   Genes: IGLLOCOK_04435 or IGLLOCOK_00382 or IGLLOCOK_00919 or IGLLOCOK_01857

27. D-glucosamine transport via diffusion (extracellular to periplasm)
   2-ammonio-2-deoxy-D-glucopyranose [extracellular space] <=> 2-ammonio-2-deoxy-D-glucopyranose [periplasm]
   Genes: IGLLOCOK_04435 or IGLLOCOK_00382 or IGLLOCOK_00919 or IGLLOCOK_01857

28. gamma-butyrobetaine transport via diffusion (extracellular to periplasm)
   4-(trimethylammonio)butanoate [extracellular space] <=> 4-(trimethylammonio)butanoate [periplasm]
   Genes: IGLLOCOK_04435 or IGLLOCOK_00382 or IGLLOCOK_00919 or IGLLOCOK_01857

29. Indole transport via diffusion (extracellular to periplasm)
   3H-indole [extracellular space] <=> 3H-indole [periplasm]
   Genes: IGLLOCOK_04435 or IGLLOCOK_00382 or IGLLOCOK_00919 or IGLLOCOK_01857

30. L-lactate transport via diffusion (extracellular to periplasm)
   (S)-lactate [extracellular space] <=> (S)-lactate [periplasm]
   Genes: IGLLOCOK_00382 or IGLLOCOK_00919 or IGLLOCOK_01857 or IGLLOCOK_04435

31. L-histidine transport via diffusion (extracellular to periplasm)
   L-histidine zwitterion [extracellular space] <=> L-histidine zwitterion [periplasm]
   Genes: IGLLOCOK_04435 or IGLLOCOK_00382 or IGLLOCOK_00919 or IGLLOCOK_01857

32. Hexanoate transport via diffusion (extracellular to periplasm)
   hexanoate [extracellular space] <=> hexanoate [periplasm]
   Genes: IGLLOCOK_04435 or IGLLOCOK_00382 or IGLLOCOK_00919 or IGLLOCOK_01857

33. Hypoxanthine transport via diffusion (extracellular to periplasm)
   hypoxanthine [extracellular space] <=> hypoxanthine [periplasm]
   Genes: IGLLOCOK_01857 or IGLLOCOK_04435 or IGLLOCOK_00382 or IGLLOCOK_00919

34. L-idonate transport via diffusion (extracellular to periplasm)
   L-idonate [extracellular space] <=> L-idonate [periplasm]
   Genes: IGLLOCOK_04435 or IGLLOCOK_00382 or IGLLOCOK_00919 or IGLLOCOK_01857

35. L-isoleucine transport via diffusion (extracellular to periplasm)
   L-isoleucine zwitterion [extracellular space] <=> L-isoleucine zwitterion [periplasm]
   Genes: IGLLOCOK_04435 or IGLLOCOK_00382 or IGLLOCOK_00919 or IGLLOCOK_01857

36. inositol transport via diffusion (extracellular to periplasm)
   myo-inositol [extracellular space] <=> myo-inositol [periplasm]
   Genes: IGLLOCOK_04435 or IGLLOCOK_00382 or IGLLOCOK_00919 or IGLLOCOK_01857

37. potassium transport via diffusion (extracellular to periplasm)
   potassium(1+) [extracellular space] <=> potassium(1+) [periplasm]
   Genes: IGLLOCOK_04435 or IGLLOCOK_00382 or IGLLOCOK_00919 or IGLLOCOK_01857

38. D-glucarate transport via diffusion (extracellular to periplasm)
   D-glucarate(2-) [extracellular space] <=> D-glucarate(2-) [periplasm]
   Genes: IGLLOCOK_04435 or IGLLOCOK_00382 or IGLLOCOK_00919 or IGLLOCOK_01857

39. D-gluconate transport via diffusion (extracellular to periplasm)
   D-gluconate [extracellular space] <=> D-gluconate [periplasm]
   Genes: IGLLOCOK_04435 or IGLLOCOK_00382 or IGLLOCOK_00919 or IGLLOCOK_01857

40. D-glucuronat transport via diffusion (extracellular to periplasm)
   D-glucopyranuronate [extracellular space] <=> D-glucopyranuronate [periplasm]
   Genes: IGLLOCOK_04435 or IGLLOCOK_00382 or IGLLOCOK_00919 or IGLLOCOK_01857

41. L-glutamine transport via diffusion (extracellular to periplasm)
   L-glutamine [extracellular space] <=> L-glutamine [periplasm]
   Genes: IGLLOCOK_00382 or IGLLOCOK_00919 or IGLLOCOK_01857 or IGLLOCOK_04435

42. oxygen transport via diffusion (extracellular to periplasm)
   dioxygen [extracellular space] <=> dioxygen [periplasm]
   Genes: IGLLOCOK_04435 or IGLLOCOK_00382 or IGLLOCOK_00919 or IGLLOCOK_01857

43. Octanoate transport via diffusion (extracellular to periplasm)
   octanoate [extracellular space] <=> octanoate [periplasm]
   Genes: IGLLOCOK_04435 or IGLLOCOK_00382 or IGLLOCOK_00919 or IGLLOCOK_01857

44. D-lactate transport via diffusion (extracellular to periplasm)
   (R)-lactate [extracellular space] <=> (R)-lactate [periplasm]
   Genes: IGLLOCOK_04435 or IGLLOCOK_00382 or IGLLOCOK_00919 or IGLLOCOK_01857

45. ornithine transport via diffusion (extracellular to periplasm)
   L-ornithinium(1+) [extracellular space] <=> L-ornithinium(1+) [periplasm]
   Genes: IGLLOCOK_04435 or IGLLOCOK_00382 or IGLLOCOK_00919 or IGLLOCOK_01857

46. fructoselysine transporter via diffusion (extracellular)
   fructosyllysine(1+) [extracellular space] <=> fructosyllysine(1+) [periplasm]
   Genes: IGLLOCOK_04435 or IGLLOCOK_00382 or IGLLOCOK_00919 or IGLLOCOK_01857

47. L-aspartate transport via diffusion (extracellular to periplasm)
   L-aspartate(1-) [extracellular space] <=> L-aspartate(1-) [periplasm]
   Genes: IGLLOCOK_04435 or IGLLOCOK_00382 or IGLLOCOK_00919 or IGLLOCOK_01857

48. L-phenylalanine transport via diffusion (extracellular to periplasm)
   L-phenylalanine zwitterion [extracellular space] <=> L-phenylalanine zwitterion [periplasm]
   Genes: IGLLOCOK_04435 or IGLLOCOK_00382 or IGLLOCOK_00919 or IGLLOCOK_01857

49. phosphate transport via diffusion (extracellular to periplasm)
   phosphate [extracellular space] <=> phosphate [periplasm]
   Genes: IGLLOCOK_04435 or IGLLOCOK_00382 or IGLLOCOK_00919 or IGLLOCOK_01857

50. L-rhamnose transport via diffusion (extracellular to periplasm)
   L-rhamnopyranose [extracellular space] <=> L-rhamnopyranose [periplasm]
   Genes: IGLLOCOK_04435 or IGLLOCOK_01857 or IGLLOCOK_00382 or IGLLOCOK_00919

51. Lactose transport via diffusion (extracellular to periplasm)
   lactose [extracellular space] <=> lactose [periplasm]
   Genes: IGLLOCOK_04435 or IGLLOCOK_00382 or IGLLOCOK_00919 or IGLLOCOK_01857

52. L-leucine transport via diffusion (extracellular to periplasm)
   L-leucine zwitterion [extracellular space] <=> L-leucine zwitterion [periplasm]
   Genes: IGLLOCOK_04435 or IGLLOCOK_00382 or IGLLOCOK_00919 or IGLLOCOK_01857

53. L-lysine transport via diffusion (extracellular to periplasm)
   L-lysinium(1+) [extracellular space] <=> L-lysinium(1+) [periplasm]
   Genes: IGLLOCOK_04435 or IGLLOCOK_00382 or IGLLOCOK_00919 or IGLLOCOK_01857

54. L-Lyxose transport via diffusion (extracellular to periplasm)
   L-lyxopyranose [extracellular space] <=> L-lyxopyranose [periplasm]
   Genes: IGLLOCOK_04435 or IGLLOCOK_00382 or IGLLOCOK_00919 or IGLLOCOK_01857

55. D-mannose transport via diffusion (extracellular to periplasm)
   D-mannopyranose [extracellular space] <=> D-mannopyranose [periplasm]
   Genes: IGLLOCOK_04435 or IGLLOCOK_00382 or IGLLOCOK_00919 or IGLLOCOK_01857

56. Mannose 6-phosphate transport via diffusion (extracellular to periplasm)
   alpha-D-mannose 6-phosphate(2-) [extracellular space] <=> alpha-D-mannose 6-phosphate(2-) [periplasm]
   Genes: IGLLOCOK_01857 or IGLLOCOK_04435 or IGLLOCOK_00382 or IGLLOCOK_00919

57. melibiose transport via diffusion (extracellular to periplasm)
   melibiose [extracellular space] <=> melibiose [periplasm]
   Genes: IGLLOCOK_04435 or IGLLOCOK_00382 or IGLLOCOK_00919 or IGLLOCOK_01857

58. Dimethyl sulfoxide transport via diffusion (extracellular to periplasm)
   dimethyl sulfoxide [extracellular space] <=> dimethyl sulfoxide [periplasm]
   Genes: IGLLOCOK_04435 or IGLLOCOK_00382 or IGLLOCOK_00919 or IGLLOCOK_01857

59. D-fructose transport via diffusion (extracellular to periplasm)
   beta-D-fructofuranose [extracellular space] <=> beta-D-fructofuranose [periplasm]
   Genes: IGLLOCOK_04435 or IGLLOCOK_00382 or IGLLOCOK_00919 or IGLLOCOK_01857

60. L-fucose transport via diffusion (extracellular to periplasm)
   alpha-L-fucose [extracellular space] <=> alpha-L-fucose [periplasm]
   Genes: IGLLOCOK_04435 or IGLLOCOK_00382 or IGLLOCOK_00919 or IGLLOCOK_01857

61. Fumarate transport via diffusion (extracellular to periplasm)
   fumarate(2-) [extracellular space] <=> fumarate(2-) [periplasm]
   Genes: IGLLOCOK_04435 or IGLLOCOK_00382 or IGLLOCOK_00919 or IGLLOCOK_01857

62. iron (II) transport via diffusion (extracellular to periplasm)
   iron(2+) [extracellular space] <=> iron(2+) [periplasm]
   Genes: IGLLOCOK_00919 or IGLLOCOK_01857 or IGLLOCOK_04435 or IGLLOCOK_00382

63. NMN transport via diffusion (extracellular to periplasm)
   NMN(-) [extracellular space] <=> NMN(-) [periplasm]
   Genes: IGLLOCOK_04435 or IGLLOCOK_00382 or IGLLOCOK_00919 or IGLLOCOK_01857

64. nitrite transport via diffusion (extracellular to periplasm)
   nitrite [extracellular space] <=> nitrite [periplasm]
   Genes: IGLLOCOK_04435 or IGLLOCOK_00382 or IGLLOCOK_00919 or IGLLOCOK_01857

65. 23cAMP transport via diffusion (extracellular to periplasm)
   2',3'-cyclic AMP(1-) [extracellular space] <=> 2',3'-cyclic AMP(1-) [periplasm]
   Genes: IGLLOCOK_04435 or IGLLOCOK_00382 or IGLLOCOK_00919 or IGLLOCOK_01857

66. 23cCMP transport via diffusion (extracellular to periplasm)
   2',3'-cyclic CMP(1-) [extracellular space] <=> 2',3'-cyclic CMP(1-) [periplasm]
   Genes: IGLLOCOK_04435 or IGLLOCOK_00382 or IGLLOCOK_00919 or IGLLOCOK_01857

67. 23cUMP transport via diffusion (extracellular to periplasm)
   2',3'-cyclic UMP(1-) [extracellular space] <=> 2',3'-cyclic UMP(1-) [periplasm]
   Genes: IGLLOCOK_04435 or IGLLOCOK_00382 or IGLLOCOK_00919 or IGLLOCOK_01857

68. 23cGMP transport via diffusion (extracellular to periplasm)
   2',3'-cyclic GMP(1-) [extracellular space] <=> 2',3'-cyclic GMP(1-) [periplasm]
   Genes: IGLLOCOK_04435 or IGLLOCOK_00382 or IGLLOCOK_00919 or IGLLOCOK_01857

69. 3AMP transport via diffusion (extracellular to periplasm)
   3'-AMP(2-) [extracellular space] <=> 3'-AMP(2-) [periplasm]
   Genes: IGLLOCOK_04435 or IGLLOCOK_00382 or IGLLOCOK_00919 or IGLLOCOK_01857

70. 3CMP transport via diffusion (extracellular to periplasm)
   3'-CMP(2-) [extracellular space] <=> 3'-CMP(2-) [periplasm]
   Genes: IGLLOCOK_04435 or IGLLOCOK_00382 or IGLLOCOK_00919 or IGLLOCOK_01857

71. GDP transport via diffusion (extracellular to periplasm)
   GDP(3-) [extracellular space] <=> GDP(3-) [periplasm]
   Genes: IGLLOCOK_00382 or IGLLOCOK_00919 or IGLLOCOK_01857 or IGLLOCOK_04435

72. Trimethylamine transport via diffusion (extracellular to periplasm)
   trimethylammonium [extracellular space] <=> trimethylammonium [periplasm]
   Genes: IGLLOCOK_04435 or IGLLOCOK_00382 or IGLLOCOK_00919 or IGLLOCOK_01857

73. Trimethylamine N-oxide transport via diffusion (extracellular to periplasm)
   trimethylamine N-oxide [extracellular space] <=> trimethylamine N-oxide [periplasm]
   Genes: IGLLOCOK_04435 or IGLLOCOK_00382 or IGLLOCOK_00919 or IGLLOCOK_01857

74. trehalose transport via diffusion (extracellular to periplasm)
   alpha,alpha-trehalose [extracellular space] <=> alpha,alpha-trehalose [periplasm]
   Genes: IGLLOCOK_04435 or IGLLOCOK_00382 or IGLLOCOK_00919 or IGLLOCOK_01857

75. L-tryptophan transport via diffusion (extracellular to periplasm)
   L-tryptophan zwitterion [extracellular space] <=> L-tryptophan zwitterion [periplasm]
   Genes: IGLLOCOK_04435 or IGLLOCOK_00382 or IGLLOCOK_00919 or IGLLOCOK_01857

76. Pantothenate transport via diffusion (extracellular to periplasm)
   (R)-pantothenate [extracellular space] <=> (R)-pantothenate [periplasm]
   Genes: IGLLOCOK_04435 or IGLLOCOK_00382 or IGLLOCOK_00919 or IGLLOCOK_01857

77. Thiosulfate transport via diffusion (extracellular to periplasm)
   Thiosulfate [extracellular space] <=> Thiosulfate [periplasm]
   Genes: IGLLOCOK_04435 or IGLLOCOK_00382 or IGLLOCOK_00919 or IGLLOCOK_01857

78. L-tyrosine transport via diffusion (extracellular to periplasm)
   L-tyrosine [extracellular space] <=> L-tyrosine [periplasm]
   Genes: IGLLOCOK_04435 or IGLLOCOK_00382 or IGLLOCOK_00919 or IGLLOCOK_01857

79. uracil transport via diffusion (extracellular to periplasm)
   uracil [extracellular space] <=> uracil [periplasm]
   Genes: IGLLOCOK_04435 or IGLLOCOK_00382 or IGLLOCOK_00919 or IGLLOCOK_01857

80. Urea transport via diffusion (extracellular to periplasm)
   carbamimidic acid [extracellular space] <=> carbamimidic acid [periplasm]
   Genes: IGLLOCOK_04435 or IGLLOCOK_00382 or IGLLOCOK_00919 or IGLLOCOK_01857

81. ethanesulfonate transport via diffusion (extracellular to periplasm)
   ethanesulfonate [extracellular space] <=> ethanesulfonate [periplasm]
   Genes: IGLLOCOK_04435 or IGLLOCOK_00382 or IGLLOCOK_00919 or IGLLOCOK_01857

82. butanesulfonate transport via diffusion (extracellular to periplasm)
   butane-1-sulfonate [extracellular space] <=> butane-1-sulfonate [periplasm]
   Genes: IGLLOCOK_04435 or IGLLOCOK_00382 or IGLLOCOK_00919 or IGLLOCOK_01857

83. lipoate transport via diffusion (extracellular to periplasm)
   (R)-lipoic acid [extracellular space] <=> (R)-lipoic acid [periplasm]
   Genes: IGLLOCOK_00919 or IGLLOCOK_01857 or IGLLOCOK_00382 or IGLLOCOK_04435

84. L-valine transport via diffusion (extracellular to periplasm)
   L-valine zwitterion [extracellular space] <=> L-valine zwitterion [periplasm]
   Genes: IGLLOCOK_04435 or IGLLOCOK_00382 or IGLLOCOK_00919 or IGLLOCOK_01857

85. xanthine transport via diffusion (extracellular to periplasm)
   7H-xanthine [extracellular space] <=> 7H-xanthine [periplasm]
   Genes: IGLLOCOK_04435 or IGLLOCOK_00382 or IGLLOCOK_00919 or IGLLOCOK_01857

86. D-xylose transport via diffusion (extracellular to periplasm)
   D-xylopyranose [extracellular space] <=> D-xylopyranose [periplasm]
   Genes: IGLLOCOK_04435 or IGLLOCOK_00382 or IGLLOCOK_00919 or IGLLOCOK_01857

87. 3-phenylpropionate transport via diffusion (extracellular to periplasm)
   3-phenylpropionate [extracellular space] <=> 3-phenylpropionate [periplasm]
   Genes: IGLLOCOK_04435 or IGLLOCOK_00382 or IGLLOCOK_00919 or IGLLOCOK_01857

88. 4-aminobutyrate transport via diffusion (extracellular to periplasm)
   gamma-aminobutyric acid [extracellular space] <=> gamma-aminobutyric acid [periplasm]
   Genes: IGLLOCOK_04435 or IGLLOCOK_00382 or IGLLOCOK_00919 or IGLLOCOK_01857

89. Phosphonate transport via diffusion (extracellular to periplasm)
   hydrogenphosphite [extracellular space] <=> hydrogenphosphite [periplasm]
   Genes: IGLLOCOK_04435 or IGLLOCOK_00382 or IGLLOCOK_00919 or IGLLOCOK_01857

90. beta D-galactose transport via diffusion (extracellular to periplasm)
   beta-D-galactose [extracellular space] <=> beta-D-galactose [periplasm]
   Genes: IGLLOCOK_01857 or IGLLOCOK_04435 or IGLLOCOK_00382 or IGLLOCOK_00919

91. putrescine transport via diffusion (extracellular to periplasm)
   1,4-butanediammonium [extracellular space] <=> 1,4-butanediammonium [periplasm]
   Genes: IGLLOCOK_04435 or IGLLOCOK_00382 or IGLLOCOK_00919 or IGLLOCOK_01857

92. pyruvate transport via diffusion (extracellular to periplasm)
   pyruvate [extracellular space] <=> pyruvate [periplasm]
   Genes: IGLLOCOK_04435 or IGLLOCOK_00382 or IGLLOCOK_00919 or IGLLOCOK_01857

93. sulfoaceate transport via diffusion (extracellular to periplasm)
   sulfonatoacetate [extracellular space] <=> sulfonatoacetate [periplasm]
   Genes: IGLLOCOK_00919 or IGLLOCOK_01857 or IGLLOCOK_04435 or IGLLOCOK_00382

94. D-serine transport via diffusion (extracellular to periplasm)
   D-serine [extracellular space] <=> D-serine [periplasm]
   Genes: IGLLOCOK_04435 or IGLLOCOK_00382 or IGLLOCOK_00919 or IGLLOCOK_01857

95. L-serine transport via diffusion (extracellular to periplasm)
   L-serine [extracellular space] <=> L-serine [periplasm]
   Genes: IGLLOCOK_04435 or IGLLOCOK_00382 or IGLLOCOK_00919 or IGLLOCOK_01857

96. nitric oxide transport via diffusion (extracellular to periplasm)
   nitric oxide [extracellular space] <=> nitric oxide [periplasm]
   Genes: IGLLOCOK_04435 or IGLLOCOK_00382 or IGLLOCOK_00919 or IGLLOCOK_01857

97. nitrious oxide transport via diffusion (extracellular to periplasm)
   dinitrogen oxide [extracellular space] <=> dinitrogen oxide [periplasm]
   Genes: IGLLOCOK_04435 or IGLLOCOK_00382 or IGLLOCOK_00919 or IGLLOCOK_01857

98. phenethylamine transport via diffusion (extracellular to periplasm)
   2-phenylethanaminium [extracellular space] <=> 2-phenylethanaminium [periplasm]
   Genes: IGLLOCOK_04435 or IGLLOCOK_00382 or IGLLOCOK_00919 or IGLLOCOK_01857

99. phenethylacetaldehyde transport via diffusion (extracellular to periplasm)
   phenylacetaldehyde [extracellular space] <=> phenylacetaldehyde [periplasm]
   Genes: IGLLOCOK_04435 or IGLLOCOK_00382 or IGLLOCOK_00919 or IGLLOCOK_01857

100. N-acetyl-D-galactosamine 1-phosphate transport via diffusion (extracellular to periplasm)
   N-acetyl-alpha-D-galactosamine 1-phosphate(2-) [extracellular space] <=> N-acetyl-alpha-D-galactosamine 1-phosphate(2-) [periplasm]
   Genes: IGLLOCOK_04435 or IGLLOCOK_00382 or IGLLOCOK_00919 or IGLLOCOK_01857

101. N-acetyl-D-galactosamine transport via diffusion (extracellular to periplasm)
   N-acetyl-alpha-D-galactosamine [extracellular space] <=> N-acetyl-alpha-D-galactosamine [periplasm]
   Genes: IGLLOCOK_04435 or IGLLOCOK_00382 or IGLLOCOK_00919 or IGLLOCOK_01857

102. D-glucuronate 1-phosphate transport via diffusion (extracellular to periplasm)
   1-phosphonato-alpha-D-glucuronate(3-) [extracellular space] <=> 1-phosphonato-alpha-D-glucuronate(3-) [periplasm]
   Genes: IGLLOCOK_04435 or IGLLOCOK_00382 or IGLLOCOK_00919 or IGLLOCOK_01857

103. UDP-D-glucuronate transport via diffusion (extracellular to periplasm)
   UDP-alpha-D-glucuronate(3-) [extracellular space] <=> UDP-alpha-D-glucuronate(3-) [periplasm]
   Genes: IGLLOCOK_04435 or IGLLOCOK_00382 or IGLLOCOK_00919 or IGLLOCOK_01857

104. isethionate transport via diffusion (extracellular to periplasm)
   isethionate [extracellular space] <=> isethionate [periplasm]
   Genes: IGLLOCOK_04435 or IGLLOCOK_00382 or IGLLOCOK_00919 or IGLLOCOK_01857

105. UDPglucose transport via diffusion (extracellular to periplasm)
   UDP-alpha-D-glucose(2-) [extracellular space] <=> UDP-alpha-D-glucose(2-) [periplasm]
   Genes: IGLLOCOK_04435 or IGLLOCOK_00382 or IGLLOCOK_00919 or IGLLOCOK_01857

106. UDPgalactose transport via diffusion (extracellular to periplasm)
   UDP-alpha-D-galactose(2-) [extracellular space] <=> UDP-alpha-D-galactose(2-) [periplasm]
   Genes: IGLLOCOK_00382 or IGLLOCOK_00919 or IGLLOCOK_01857 or IGLLOCOK_04435

107. N-acetyl-D-glucosamine 1-phosphate transport via diffusion (extracellular to periplasm)
   N-acetyl-alpha-D-glucosamine 1-phosphate(2-) [extracellular space] <=> N-acetyl-alpha-D-glucosamine 1-phosphate(2-) [periplasm]
   Genes: IGLLOCOK_04435 or IGLLOCOK_00382 or IGLLOCOK_00919 or IGLLOCOK_01857

108. UDP-N-acetyl-D-glucosamine transport via diffusion (extracellular to periplasm)
   UDP-N-acetyl-alpha-D-glucosamine(2-) [extracellular space] <=> UDP-N-acetyl-alpha-D-glucosamine(2-) [periplasm]
   Genes: IGLLOCOK_04435 or IGLLOCOK_00382 or IGLLOCOK_00919 or IGLLOCOK_01857

109. UDP-N-acetyl-D-galactosamine transport via diffusion (extracellular to periplasm)
   UDP-N-acetyl-alpha-D-galactosamine(2-) [extracellular space] <=> UDP-N-acetyl-alpha-D-galactosamine(2-) [periplasm]
   Genes: IGLLOCOK_04435 or IGLLOCOK_00382 or IGLLOCOK_00919 or IGLLOCOK_01857

110. Cyanide transport via diffusion (extracellular to periplasm)
   hydrogen cyanide [extracellular space] <=> hydrogen cyanide [periplasm]
   Genes: IGLLOCOK_04435 or IGLLOCOK_00382 or IGLLOCOK_00919 or IGLLOCOK_01857

111. sulfite transport via diffusion (extracellular to periplasm)
   sulfite [extracellular space] <=> sulfite [periplasm]
   Genes: IGLLOCOK_04435 or IGLLOCOK_00382 or IGLLOCOK_00919 or IGLLOCOK_01857

112. Thiocyanate transport via diffusion (extracellular to periplasm)
   thiocyanate [extracellular space] <=> thiocyanate [periplasm]
   Genes: IGLLOCOK_04435 or IGLLOCOK_00382 or IGLLOCOK_00919 or IGLLOCOK_01857

113. L-methionine S-oxide diffusion (extracellular)
   L-methionine (S)-S-oxide [extracellular space] <=> L-methionine (S)-S-oxide [periplasm]
   Genes: IGLLOCOK_04435 or IGLLOCOK_00382 or IGLLOCOK_00919 or IGLLOCOK_01857

114. L-methionine R-oxide diffusion (extracellular)
   L-methionine (R)-S-oxide [extracellular space] <=> L-methionine (R)-S-oxide [periplasm]
   Genes: IGLLOCOK_04435 or IGLLOCOK_00382 or IGLLOCOK_00919 or IGLLOCOK_01857

115. 3UMP transport via diffusion (extracellular to periplasm)
   3'-UMP(2-) [extracellular space] <=> 3'-UMP(2-) [periplasm]
   Genes: IGLLOCOK_04435 or IGLLOCOK_00382 or IGLLOCOK_00919 or IGLLOCOK_01857

116. methanesulfonate transport via diffusion (extracellular to periplasm)
   methanesulfonate [extracellular space] <=> methanesulfonate [periplasm]
   Genes: IGLLOCOK_04435 or IGLLOCOK_00382 or IGLLOCOK_00919 or IGLLOCOK_01857

117. 3GMP transport via diffusion (extracellular to periplasm)
   guanosine 3'-monophosphate(2-) [extracellular space] <=> guanosine 3'-monophosphate(2-) [periplasm]
   Genes: IGLLOCOK_04435 or IGLLOCOK_00382 or IGLLOCOK_00919 or IGLLOCOK_01857

118. sulfate transport via diffusion (extracellular to periplasm)
   sulfate [extracellular space] <=> sulfate [periplasm]
   Genes: IGLLOCOK_04435 or IGLLOCOK_00382 or IGLLOCOK_00919 or IGLLOCOK_01857

119. dopamine transport via diffusion (extracellular to periplasm)
   dopaminium(1+) [extracellular space] <=> dopaminium(1+) [periplasm]
   Genes: IGLLOCOK_04435 or IGLLOCOK_00382 or IGLLOCOK_00919 or IGLLOCOK_01857

120. 4-hydroxyphenylacetaldehyde transport via diffusion (extracellular to periplasm)
   (4-hydroxyphenyl)acetaldehyde [extracellular space] <=> (4-hydroxyphenyl)acetaldehyde [periplasm]
   Genes: IGLLOCOK_04435 or IGLLOCOK_00382 or IGLLOCOK_00919 or IGLLOCOK_01857

121. spermidine transport via diffusion (extracellular to periplasm)
   spermidine(3+) [extracellular space] <=> spermidine(3+) [periplasm]
   Genes: IGLLOCOK_01857 or IGLLOCOK_04435 or IGLLOCOK_00382 or IGLLOCOK_00919

122. ethanolamine transport via diffusion (extracellular)
   ethanolaminium(1+) [extracellular space] <=> ethanolaminium(1+) [periplasm]
   Genes: IGLLOCOK_04435 or IGLLOCOK_00382 or IGLLOCOK_00919 or IGLLOCOK_01857

123. glycerophosphserine transport via diffusion (extracellular to periplasm)
   sn-glycero-3-phosphoserine(1-) [extracellular space] <=> sn-glycero-3-phosphoserine(1-) [periplasm]
   Genes: IGLLOCOK_04435 or IGLLOCOK_00382 or IGLLOCOK_00919 or IGLLOCOK_01857

124. succinate transport via diffusion (extracellular to periplasm)
   succinate(2-) [extracellular space] <=> succinate(2-) [periplasm]
   Genes: IGLLOCOK_04435 or IGLLOCOK_00382 or IGLLOCOK_00919 or IGLLOCOK_01857

125. sucrose transport transport via diffusion (extracellular to periplasm)
   sucrose [extracellular space] <=> sucrose [periplasm]
   Genes: IGLLOCOK_04435 or IGLLOCOK_00382 or IGLLOCOK_00919 or IGLLOCOK_01857

126. Glycerol-2-phosphate transport via diffusion (extracellular to periplasm)
   glycerol 2-phosphate(2-) [extracellular space] <=> glycerol 2-phosphate(2-) [periplasm]
   Genes: IGLLOCOK_04435 or IGLLOCOK_00382 or IGLLOCOK_00919 or IGLLOCOK_01857

127. phospho-L-serine transport via diffusion (extracellular to periplasm)
   O-phosphonato-L-serine(2-) [extracellular space] <=> O-phosphonato-L-serine(2-) [periplasm]
   Genes: IGLLOCOK_04435 or IGLLOCOK_00382 or IGLLOCOK_00919 or IGLLOCOK_01857

128. Tartrate transport via diffusion (extracellular to periplasm)
   L-tartrate(2-) [extracellular space] <=> L-tartrate(2-) [periplasm]
   Genes: IGLLOCOK_04435 or IGLLOCOK_00382 or IGLLOCOK_00919 or IGLLOCOK_01857

129. Ribose 5-phosphate transport via diffusion (extracellular to periplasm)
   D-ribofuranose 5-phosphate(2-) [extracellular space] <=> D-ribofuranose 5-phosphate(2-) [periplasm]
   Genes: IGLLOCOK_04435 or IGLLOCOK_00382 or IGLLOCOK_00919 or IGLLOCOK_01857

130. phospho-L-threonine transport via diffusion (extracellular to periplasm)
   O-phosphonato-L-threonine(2-) [extracellular space] <=> O-phosphonato-L-threonine(2-) [periplasm]
   Genes: IGLLOCOK_04435 or IGLLOCOK_00382 or IGLLOCOK_00919 or IGLLOCOK_01857

131. phopho-L-tyrosine transport via diffusion (extracellular to periplasm)
   O(4)-phosphonatotyrosine(2-) [extracellular space] <=> O(4)-phosphonatotyrosine(2-) [periplasm]
   Genes: IGLLOCOK_04435 or IGLLOCOK_00382 or IGLLOCOK_00919 or IGLLOCOK_01857

132. taurine transport via diffusion (extracellular to periplasm)
   taurine [extracellular space] <=> taurine [periplasm]
   Genes: IGLLOCOK_04435 or IGLLOCOK_00382 or IGLLOCOK_00919 or IGLLOCOK_01857

133. L-threonine transport via diffusion (extracellular to periplasm)
   L-threonine zwitterion [extracellular space] <=> L-threonine zwitterion [periplasm]
   Genes: IGLLOCOK_04435 or IGLLOCOK_00382 or IGLLOCOK_00919 or IGLLOCOK_01857

134. thymidine transport via diffusion (extracellular to periplasm)
   thymidine [extracellular space] <=> thymidine [periplasm]
   Genes: IGLLOCOK_04435 or IGLLOCOK_00382 or IGLLOCOK_00919 or IGLLOCOK_01857

135. citrate transport via diffusion (extracellular to periplasm)
   citrate(3-) [extracellular space] <=> citrate(3-) [periplasm]
   Genes: IGLLOCOK_04435 or IGLLOCOK_00382 or IGLLOCOK_00919 or IGLLOCOK_01857

136. N-Acetyl-D-glucosamine transport via diffusion (extracellular to periplasm)
   N-acetyl-D-glucosamine [extracellular space] <=> N-acetyl-D-glucosamine [periplasm]
   Genes: IGLLOCOK_04435 or IGLLOCOK_00382 or IGLLOCOK_00919 or IGLLOCOK_01857

137. D-methionine transport via diffusion (extracellular to periplasm)
   D-Methionine [extracellular space] <=> D-Methionine [periplasm]
   Genes: IGLLOCOK_04435 or IGLLOCOK_00382 or IGLLOCOK_00919 or IGLLOCOK_01857

138. L-methionine transport via diffusion (extracellular to periplasm)
   L-methionine [extracellular space] <=> L-methionine [periplasm]
   Genes: IGLLOCOK_04435 or IGLLOCOK_00382 or IGLLOCOK_00919 or IGLLOCOK_01857

Subsystem: Transport, Outer Membrane Porin